Ascorbate and aldarate metabolism in Staphylococcus aureus (strain JKD6008)
Subsystem of Path2Models BMID000000142426, a genome-scale metabolic model of Staphylococcus aureus (strain JKD6008). It holds 1 reaction and 3 genes.
The model assigns no subsystems; reactions are grouped by the KEGG pathway of their KEGG reaction, so a group may be only a fragment of its pathway. Arrows are two-way because the pipeline did not curate directions.

1. R07671, EC 2.7.1.69
   ascorbate + Protein N(pi)-phospho-L-histidine <=> Protein histidine + L-ascorbate-6-phosphate  (intracellular)
   Genes: SAA6008_00306 or SAA6008_00307 or SAA6008_00308

Genes: SAA6008_00306, SAA6008_00307, SAA6008_00308